Pathway: Biosynthesis of cofactors - Klebsiella variicola DX120E (part 1 of 2)
KEGG pathway kvd01240
Organism: Klebsiella variicola DX120E (Prokaryotes > Bacteria > Enterobacteria > Klebsiella)
Projected from a reference pathway through KEGG orthologs, so not all of it need apply to this organism.
Class: Pathway map

[Heme biosynthesis, plants and bacteria, glutamate => heme (module M00121, complete in this genome)]
1) L-Glutamate => L-Glutamyl-tRNA(Glu). tRNA(Glu) + L-Glutamate + ATP <=> L-Glutamyl-tRNA(Glu) + Diphosphate + AMP (R05578, EC 6.1.1.17). Catalysed by glutamyl-tRNA synthetase: KR75_01300.
2) L-Glutamyl-tRNA(Glu) => (S)-4-Amino-5-oxopentanoate. L-Glutamyl-tRNA(Glu) + NADPH + H+ <=> (S)-4-Amino-5-oxopentanoate + tRNA(Glu) + NADP+ (R04109, EC 1.2.1.70). Catalysed by glutamyl-tRNA reductase: KR75_24535.
3) (S)-4-Amino-5-oxopentanoate => 5-Aminolevulinate. 5-Aminolevulinate <=> (S)-4-Amino-5-oxopentanoate (R02272, EC 5.4.3.8). Catalysed by glutamate-1-semialdehyde 2,1-aminomutase: KR75_12640.
4) 5-Aminolevulinate => Porphobilinogen. 2 5-Aminolevulinate <=> Porphobilinogen + 2 H2O (R00036, EC 4.2.1.24). Catalysed by porphobilinogen synthase: KR75_13400.
5) Porphobilinogen => Hydroxymethylbilane. 4 Porphobilinogen + H2O <=> Hydroxymethylbilane + 4 Ammonia (R00084, EC 2.5.1.61). Catalysed by hydroxymethylbilane synthase: KR75_09055.
6) Hydroxymethylbilane => Uroporphyrinogen III. Hydroxymethylbilane <=> Uroporphyrinogen III + H2O (R03165, EC 4.2.1.75). Catalysed by uroporphyrinogen-III synthase: KR75_09050.
7) Uroporphyrinogen III => Coproporphyrinogen III. Uroporphyrinogen III <=> Coproporphyrinogen III + 4 CO2 (R03197, EC 4.1.1.37). Catalysed by uroporphyrinogen decarboxylase: KR75_09425.
8) Coproporphyrinogen III => Protoporphyrinogen IX. Coproporphyrinogen III + Oxygen <=> Protoporphyrinogen IX + 2 CO2 + 2 H2O (R03220, EC 1.3.3.3). Catalysed by coproporphyrinogen III oxidase: KR75_01455. Alternatively: Coproporphyrinogen III + 2 S-Adenosyl-L-methionine <=> Protoporphyrinogen IX + 2 CO2 + 2 L-Methionine + 2 5'-Deoxyadenosine (R06895, EC 1.3.98.3). Catalysed by oxygen-independent coproporphyrinogen III oxidase: KR75_08390.
9) Protoporphyrinogen IX => Protoporphyrin. Protoporphyrinogen IX + 3 Quinone <=> Protoporphyrin + 3 Hydroquinone (R09489, EC 1.3.5.3). Catalysed by menaquinone-dependent protoporphyrinogen oxidase: hemG (KR75_09255).
10) Protoporphyrin => Heme. Protoporphyrin + Fe2+ <=> Heme + 2 H+ (R00310, EC 4.98.1.1). Catalysed by protoporphyrin/coproporphyrin ferrochelatase: KR75_14115.

[Cobalamin biosynthesis, cobyrinate a,c-diamide => cobalamin (module M00122, complete in this genome)]
1) Cob(II)yrinate a,c diamide => Adenosyl cobyrinate a,c diamide. 2 ATP + 2 Cob(II)yrinate a,c diamide + [Reduced NADPH---hemoprotein reductase] <=> 2 Triphosphate + 2 Adenosyl cobyrinate a,c diamide + [Oxidized NADPH---hemoprotein reductase] (R12184, EC 2.5.1.17). Catalysed by cob(I)alamin adenosyltransferase: KR75_18905.
2) Adenosyl cobyrinate a,c diamide => Adenosyl cobyrinate hexaamide. Adenosyl cobyrinate a,c diamide + 4 L-Glutamine + 4 ATP + 4 H2O <=> Adenosyl cobyrinate hexaamide + 4 L-Glutamate + 4 Orthophosphate + 4 ADP (R05225, EC 6.3.5.10). Catalysed by adenosylcobyric acid synthase: KR75_03500.
3) Adenosyl cobyrinate hexaamide => Adenosyl cobinamide. ATP + Adenosyl cobyrinate hexaamide + (R)-1-Aminopropan-2-ol <=> ADP + Orthophosphate + Adenosyl cobinamide (R07302, EC 6.3.1.10). Catalysed by adenosylcobinamide-phosphate synthase: KR75_03575.
4) Adenosyl cobinamide => Adenosyl cobinamide phosphate. Adenosyl cobinamide + ATP <=> Adenosyl cobinamide phosphate + ADP (R05221, EC 2.7.1.156). Catalysed by adenosylcobinamide kinase / adenosylcobinamide-phosphate guanylyltransferase: KR75_03495. Alternatively: Adenosyl cobinamide + GTP <=> Adenosyl cobinamide phosphate + GDP (R06558, EC 2.7.1.156). Catalysed by adenosylcobinamide kinase / adenosylcobinamide-phosphate guanylyltransferase: KR75_03495.
- Alternative to steps 3-4: Adenosyl cobyrinate hexaamide => Adenosyl cobinamide phosphate. Adenosyl cobyrinate hexaamide + D-1-Aminopropan-2-ol O-phosphate + ATP <=> Adenosyl cobinamide phosphate + ADP + Orthophosphate (R06529, EC 6.3.1.10). Catalysed by adenosylcobinamide-phosphate synthase: KR75_03575.
5) Adenosyl cobinamide phosphate => Adenosine-GDP-cobinamide. Adenosyl cobinamide phosphate + GTP <=> Adenosine-GDP-cobinamide + Diphosphate (R05222, EC 2.7.7.62). Catalysed by adenosylcobinamide kinase / adenosylcobinamide-phosphate guanylyltransferase: KR75_03495.
6) New starting compound: Dimethylbenzimidazole => N1-(5-Phospho-alpha-D-ribosyl)-5,6-dimethylbenzimidazole. Nicotinate D-ribonucleotide + Dimethylbenzimidazole <=> Nicotinate + N1-(5-Phospho-alpha-D-ribosyl)-5,6-dimethylbenzimidazole + H+ (R04148, EC 2.4.2.21). Catalysed by nicotinate-nucleotide--dimethylbenzimidazole phosphoribosyltransferase: KR75_03490, KR75_26060.
7) N1-(5-Phospho-alpha-D-ribosyl)-5,6-dimethylbenzimidazole => alpha-Ribazole. N1-(5-Phospho-alpha-D-ribosyl)-5,6-dimethylbenzimidazole + H2O <=> alpha-Ribazole + Orthophosphate (R04594, EC 3.1.3.73). Catalysed by alpha-ribazole phosphatase: KR75_15290.
8) Adenosine-GDP-cobinamide + alpha-Ribazole => Cobamide coenzyme. Cobamide coenzyme + GMP <=> Adenosine-GDP-cobinamide + alpha-Ribazole (R05223, EC 2.7.8.26). Catalysed by adenosylcobinamide-GDP ribazoletransferase: cobS (KR75_26065).

[Pimeloyl-ACP biosynthesis, BioC-BioH pathway, malonyl-ACP => pimeloyl-ACP (module M00572, complete in this genome)]
1) Malonyl-[acyl-carrier protein] => Malonyl-[acp] methyl ester. S-Adenosyl-L-methionine + Malonyl-[acyl-carrier protein] <=> S-Adenosyl-L-homocysteine + Malonyl-[acp] methyl ester (R09543, EC 2.1.1.197). Catalysed by malonyl-CoA O-methyltransferase: KR75_15945.
2) Malonyl-[acp] methyl ester => 3-Ketoglutaryl-[acp] methyl ester. Malonyl-[acp] methyl ester + Malonyl-[acyl-carrier protein] <=> 3-Ketoglutaryl-[acp] methyl ester + CO2 + Acyl-carrier protein (R10115, EC 2.3.1.179, 2.3.1.41). Catalysed by 3-oxoacyl-[acyl-carrier-protein] synthase I: KR75_01110; 3-oxoacyl-[acyl-carrier-protein] synthase II: KR75_17640, KR75_21610.
3) 3-Ketoglutaryl-[acp] methyl ester => 3-Hydroxyglutaryl-[acp] methyl ester. 3-Ketoglutaryl-[acp] methyl ester + NADPH + H+ <=> 3-Hydroxyglutaryl-[acp] methyl ester + NADP+ (R10116, EC 1.1.1.100). Catalysed by 3-oxoacyl-[acyl-carrier protein] reductase: KR75_15020, fabG (KR75_17630), KR75_18380.
4) 3-Hydroxyglutaryl-[acp] methyl ester => Enoylglutaryl-[acp] methyl ester. 3-Hydroxyglutaryl-[acp] methyl ester <=> Enoylglutaryl-[acp] methyl ester + H2O (R10117, EC 4.2.1.59). Catalysed by 3-hydroxyacyl-[acyl-carrier-protein] dehydratase: KR75_12760.
5) Enoylglutaryl-[acp] methyl ester => Glutaryl-[acp] methyl ester. Enoylglutaryl-[acp] methyl ester + NADPH + H+ <=> Glutaryl-[acp] methyl ester + NADP+ (R10118, EC 1.3.1.10). Catalysed by enoyl-[acyl-carrier protein] reductase I: KR75_19010.
6) Glutaryl-[acp] methyl ester => 3-Ketopimeloyl-[acp] methyl ester. Glutaryl-[acp] methyl ester + Malonyl-[acyl-carrier protein] <=> 3-Ketopimeloyl-[acp] methyl ester + CO2 + Acyl-carrier protein (R10119, EC 2.3.1.179, 2.3.1.41). Catalysed by 3-oxoacyl-[acyl-carrier-protein] synthase I: KR75_01110; 3-oxoacyl-[acyl-carrier-protein] synthase II: KR75_17640, KR75_21610.
7) 3-Ketopimeloyl-[acp] methyl ester => 3-Hydroxypimeloyl-[acp] methyl ester. 3-Ketopimeloyl-[acp] methyl ester + NADPH + H+ <=> 3-Hydroxypimeloyl-[acp] methyl ester + NADP+ (R10120, EC 1.1.1.100). Catalysed by 3-oxoacyl-[acyl-carrier protein] reductase: KR75_15020, fabG, KR75_18380.
8) 3-Hydroxypimeloyl-[acp] methyl ester => Enoylpimeloyl-[acp] methyl ester. 3-Hydroxypimeloyl-[acp] methyl ester <=> Enoylpimeloyl-[acp] methyl ester + H2O (R10121, EC 4.2.1.59). Catalysed by 3-hydroxyacyl-[acyl-carrier-protein] dehydratase: KR75_12760.
9) Enoylpimeloyl-[acp] methyl ester => Pimeloyl-[acyl-carrier protein] methyl ester. Enoylpimeloyl-[acp] methyl ester + NADPH + H+ <=> Pimeloyl-[acyl-carrier protein] methyl ester + NADP+ (R10122, EC 1.3.1.10). Catalysed by enoyl-[acyl-carrier protein] reductase I: KR75_19010.
10) Pimeloyl-[acyl-carrier protein] methyl ester => Pimeloyl-[acyl-carrier protein]. Pimeloyl-[acyl-carrier protein] methyl ester + H2O <=> Pimeloyl-[acyl-carrier protein] + Methanol (R09725, EC 3.1.1.85). Catalysed by pimeloyl-[acyl-carrier protein] methyl ester esterase: KR75_06465.

[Riboflavin biosynthesis, plants and bacteria, GTP => riboflavin/FMN/FAD (module M00125, complete in this genome)]
1) GTP => 2,5-Diamino-6-(5-phospho-D-ribosylamino)pyrimidin-4(3H)-one. GTP + 4 H2O <=> Formate + 2,5-Diamino-6-(5-phospho-D-ribosylamino)pyrimidin-4(3H)-one + 2 Orthophosphate (R00425, EC 3.5.4.25). Catalysed by GTP cyclohydrolase II: KR75_18950.
2) 2,5-Diamino-6-(5-phospho-D-ribosylamino)pyrimidin-4(3H)-one => 5-Amino-6-(5'-phosphoribosylamino)uracil. 2,5-Diamino-6-(5-phospho-D-ribosylamino)pyrimidin-4(3H)-one + H2O <=> 5-Amino-6-(5'-phosphoribosylamino)uracil + Ammonia (R03459, EC 3.5.4.26). Catalysed by diaminohydroxyphosphoribosylaminopyrimidine deaminase / 5-amino-6-(5-phosphoribosylamino)uracil reductase: KR75_13655.
3) 5-Amino-6-(5'-phosphoribosylamino)uracil => 5-Amino-6-(5'-phospho-D-ribitylamino)uracil. 5-Amino-6-(5'-phospho-D-ribitylamino)uracil + NADP+ <=> 5-Amino-6-(5'-phosphoribosylamino)uracil + NADPH + H+ (R03458, EC 1.1.1.193). Catalysed by diaminohydroxyphosphoribosylaminopyrimidine deaminase / 5-amino-6-(5-phosphoribosylamino)uracil reductase: KR75_13655.
4) 5-Amino-6-(5'-phospho-D-ribitylamino)uracil => 5-Amino-6-(1-D-ribitylamino)uracil. 5-Amino-6-(5'-phospho-D-ribitylamino)uracil + H2O <=> 5-Amino-6-(1-D-ribitylamino)uracil + Orthophosphate (R07280, EC 3.1.3.104). Catalysed by FMN hydrolase / 5-amino-6-(5-phospho-D-ribitylamino)uracil phosphatase: KR75_16340; FMN hydrolase / 5-amino-6-(5-phospho-D-ribitylamino)uracil phosphatase: KR75_09090.
5) New starting compound: D-Ribulose 5-phosphate => L-3,4-Dihydroxybutan-2-one 4-phosphate. D-Ribulose 5-phosphate <=> L-3,4-Dihydroxybutan-2-one 4-phosphate + Formate (R07281, EC 4.1.99.12). Catalysed by 3,4-dihydroxy 2-butanone 4-phosphate synthase: KR75_04800.
6) 5-Amino-6-(1-D-ribitylamino)uracil + L-3,4-Dihydroxybutan-2-one 4-phosphate => 6,7-Dimethyl-8-(D-ribityl)lumazine. 5-Amino-6-(1-D-ribitylamino)uracil + L-3,4-Dihydroxybutan-2-one 4-phosphate <=> 6,7-Dimethyl-8-(D-ribityl)lumazine + 2 H2O + Orthophosphate (R04457, EC 2.5.1.78). Catalysed by 6,7-dimethyl-8-ribityllumazine synthase: KR75_13660.
7) 6,7-Dimethyl-8-(D-ribityl)lumazine => Riboflavin. 2 6,7-Dimethyl-8-(D-ribityl)lumazine <=> Riboflavin + 5-Amino-6-(1-D-ribitylamino)uracil (R00066, EC 2.5.1.9). Catalysed by riboflavin synthase: KR75_22825.
8) Riboflavin => FMN. ATP + Riboflavin <=> ADP + FMN (R00549, EC 2.7.1.26). Catalysed by riboflavin kinase / FMN adenylyltransferase: KR75_11900.
9) FMN => FAD. ATP + FMN <=> Diphosphate + FAD (R00161, EC 2.7.7.2). Catalysed by riboflavin kinase / FMN adenylyltransferase: KR75_11900.

[Menaquinone biosynthesis, chorismate (+ polyprenyl-PP) => menaquinol (module M00116, complete in this genome)]
1) Chorismate <=> Isochorismate (R01717, EC 5.4.4.2). Catalysed by menaquinone-specific isochorismate synthase: KR75_00840.
2) Isochorismate => 2-Succinyl-5-enolpyruvyl-6-hydroxy-3-cyclohexene-1-carboxylate. Isochorismate + 2-Oxoglutarate <=> 2-Succinyl-5-enolpyruvyl-6-hydroxy-3-cyclohexene-1-carboxylate + CO2 (R08165, EC 2.2.1.9). Catalysed by 2-succinyl-5-enolpyruvyl-6-hydroxy-3-cyclohexene-1-carboxylate synthase: KR75_00835.
3) 2-Succinyl-5-enolpyruvyl-6-hydroxy-3-cyclohexene-1-carboxylate => (1R,6R)-6-Hydroxy-2-succinylcyclohexa-2,4-diene-1-carboxylate. 2-Succinyl-5-enolpyruvyl-6-hydroxy-3-cyclohexene-1-carboxylate <=> (1R,6R)-6-Hydroxy-2-succinylcyclohexa-2,4-diene-1-carboxylate + Pyruvate (R08166, EC 4.2.99.20). Catalysed by 2-succinyl-6-hydroxy-2,4-cyclohexadiene-1-carboxylate synthase: KR75_00830.
4) (1R,6R)-6-Hydroxy-2-succinylcyclohexa-2,4-diene-1-carboxylate => 2-Succinylbenzoate. 2-Succinylbenzoate + H2O <=> (1R,6R)-6-Hydroxy-2-succinylcyclohexa-2,4-diene-1-carboxylate (R04031, EC 4.2.1.113). Catalysed by o-succinylbenzoate synthase: KR75_00820.
5) 2-Succinylbenzoate => 2-Succinylbenzoyl-CoA. ATP + 2-Succinylbenzoate + CoA <=> AMP + Diphosphate + 2-Succinylbenzoyl-CoA (R04030, EC 6.2.1.26). Catalysed by o-succinylbenzoate---CoA ligase: KR75_00815.
6) 2-Succinylbenzoyl-CoA => 1,4-Dihydroxy-2-naphthoyl-CoA. 2-Succinylbenzoyl-CoA <=> 1,4-Dihydroxy-2-naphthoyl-CoA + H2O (R07263, EC 4.1.3.36). Catalysed by naphthoate synthase: KR75_00825.
7) 1,4-Dihydroxy-2-naphthoyl-CoA => 1,4-Dihydroxy-2-naphthoate. 1,4-Dihydroxy-2-naphthoyl-CoA + H2O <=> 1,4-Dihydroxy-2-naphthoate + CoA (R07262, EC 3.1.2.28). Catalysed by 1,4-dihydroxy-2-naphthoyl-CoA hydrolase: KR75_24135.
8) 1,4-Dihydroxy-2-naphthoate + all-trans-Polyprenyl diphosphate => Demethylmenaquinol. all-trans-Polyprenyl diphosphate + 1,4-Dihydroxy-2-naphthoate <=> Demethylmenaquinol + Diphosphate + CO2 (R10757, EC 2.5.1.74). Catalysed by 1,4-dihydroxy-2-naphthoate polyprenyltransferase: KR75_08665.
9) Demethylmenaquinol => Menaquinol. Demethylmenaquinol + S-Adenosyl-L-methionine <=> Menaquinol + S-Adenosyl-L-homocysteine (R09736, EC 2.1.1.163). Catalysed by demethylmenaquinone methyltransferase / 2-methoxy-6-polyprenyl-1,4-benzoquinol methylase: KR75_09180.

[Ubiquinone biosynthesis, prokaryotes, chorismate (+ polyprenyl-PP) => ubiquinol (module M00117, complete in this genome)]
1) Chorismate <=> 4-Hydroxybenzoate. 4-Hydroxybenzoate + Pyruvate <=> Chorismate (R01302, EC 4.1.3.40). Catalysed by chorismate lyase: KR75_09655.
2) 4-Hydroxybenzoate + all-trans-Polyprenyl diphosphate => 4-Hydroxy-3-polyprenylbenzoate. all-trans-Polyprenyl diphosphate + 4-Hydroxybenzoate <=> 4-Hydroxy-3-polyprenylbenzoate + Diphosphate (R05000, EC 2.5.1.39). Catalysed by 4-hydroxybenzoate polyprenyltransferase: KR75_09660.
3) 4-Hydroxy-3-polyprenylbenzoate => 2-Polyprenylphenol. 2-Polyprenylphenol + CO2 <=> 4-Hydroxy-3-polyprenylbenzoate (R04985, EC 4.1.1.98). Catalysed by 4-hydroxy-3-polyprenylbenzoate decarboxylase: KR75_09220; flavin prenyltransferase: KR75_01025, KR75_03120.
4) 2-Polyprenylphenol => 2-Polyprenyl-6-hydroxyphenol. 2-Polyprenylphenol + NADPH + H+ + Oxygen <=> 2-Polyprenyl-6-hydroxyphenol + NADP+ + H2O (R08768, EC 1.14.13.240). Catalysed by 2-polyprenylphenol 6-hydroxylase: KR75_04325.
5) 2-Polyprenyl-6-hydroxyphenol => 2-Polyprenyl-6-methoxyphenol. 2-Polyprenyl-6-hydroxyphenol + S-Adenosyl-L-methionine <=> 2-Polyprenyl-6-methoxyphenol + S-Adenosyl-L-homocysteine (R08769, EC 2.1.1.222). Catalysed by 2-polyprenyl-6-hydroxyphenyl methylase / 3-demethylubiquinone-9 3-methyltransferase: KR75_00725.
6) 2-Polyprenyl-6-methoxyphenol => 2-Methoxy-6-all-trans-polyprenyl-1,4-benzoquinol. 2-Polyprenyl-6-methoxyphenol + Oxygen <=> 2-Methoxy-6-all-trans-polyprenyl-1,4-benzoquinol + H2O (R12658, EC 1.14.13.-). Catalysed by 2-octaprenyl-6-methoxyphenol hydroxylase: KR75_04330.
7) 2-Methoxy-6-all-trans-polyprenyl-1,4-benzoquinol => 5-Methoxy-2-methyl-3-(all-trans-polyprenyl)benzene-1,4-diol. S-Adenosyl-L-methionine + 2-Methoxy-6-all-trans-polyprenyl-1,4-benzoquinol <=> S-Adenosyl-L-homocysteine + 5-Methoxy-2-methyl-3-(all-trans-polyprenyl)benzene-1,4-diol (R09737, EC 2.1.1.201). Catalysed by demethylmenaquinone methyltransferase / 2-methoxy-6-polyprenyl-1,4-benzoquinol methylase: KR75_09180.
8) 5-Methoxy-2-methyl-3-(all-trans-polyprenyl)benzene-1,4-diol => 3-Demethylubiquinol. 5-Methoxy-2-methyl-3-(all-trans-polyprenyl)benzene-1,4-diol + Reduced acceptor + Oxygen <=> 3-Demethylubiquinol + Acceptor + H2O (R12067, EC 1.14.99.60). Catalysed by 3-demethoxyubiquinol 3-hydroxylase: ubiF (KR75_15375).
9) 3-Demethylubiquinol => Ubiquinol. S-Adenosyl-L-methionine + 3-Demethylubiquinol <=> S-Adenosyl-L-homocysteine + Ubiquinol (R12657, EC 2.1.1.64). Catalysed by 2-polyprenyl-6-hydroxyphenyl methylase / 3-demethylubiquinone-9 3-methyltransferase: KR75_00725.

[Tetrahydrofolate biosynthesis, GTP => THF (module M00126, complete in this genome)]
1) GTP => Formamidopyrimidine nucleoside triphosphate. GTP + H2O <=> Formamidopyrimidine nucleoside triphosphate (R00428, EC 3.5.4.16). Catalysed by GTP cyclohydrolase IA: KR75_00415.
2) Formamidopyrimidine nucleoside triphosphate => 2,5-Diaminopyrimidine nucleoside triphosphate. Formamidopyrimidine nucleoside triphosphate + H2O <=> 2,5-Diaminopyrimidine nucleoside triphosphate + Formate (R05046, EC 3.5.4.16). Catalysed by GTP cyclohydrolase IA: KR75_00415.
3) 2,5-Diaminopyrimidine nucleoside triphosphate <=> 2,5-Diamino-6-(5'-triphosphoryl-3',4'-trihydroxy-2'-oxopentyl)-amino-4-oxopyrimidine (R05048, EC 3.5.4.16). Catalysed by GTP cyclohydrolase IA: KR75_00415.
4) 2,5-Diamino-6-(5'-triphosphoryl-3',4'-trihydroxy-2'-oxopentyl)-amino-4-oxopyrimidine => 7,8-Dihydroneopterin 3'-triphosphate. 7,8-Dihydroneopterin 3'-triphosphate + H2O <=> 2,5-Diamino-6-(5'-triphosphoryl-3',4'-trihydroxy-2'-oxopentyl)-amino-4-oxopyrimidine (R04639, EC 3.5.4.16). Catalysed by GTP cyclohydrolase IA: KR75_00415.
5) 7,8-Dihydroneopterin 3'-triphosphate => Dihydroneopterin phosphate. 7,8-Dihydroneopterin 3'-triphosphate + H2O <=> Dihydroneopterin phosphate + Diphosphate (R04638, EC 3.6.1.67). Catalysed by dihydroneopterin triphosphate diphosphatase: KR75_25245.
6) Dihydroneopterin phosphate => 7,8-Dihydroneopterin. Reaction R04621. No gene is listed for this step.
- Alternative to steps 5-6: 7,8-Dihydroneopterin 3'-triphosphate => 7,8-Dihydroneopterin. 7,8-Dihydroneopterin 3'-triphosphate + 3 H2O <=> 7,8-Dihydroneopterin + 3 Orthophosphate (R04620, EC 3.1.3.1). Catalysed by alkaline phosphatase: KR75_13455.
7) 7,8-Dihydroneopterin => 6-(Hydroxymethyl)-7,8-dihydropterin. 7,8-Dihydroneopterin <=> Glycolaldehyde + 6-(Hydroxymethyl)-7,8-dihydropterin (R03504, EC 4.1.2.25). Catalysed by 7,8-dihydroneopterin aldolase/epimerase/oxygenase: KR75_04850.
8) 6-(Hydroxymethyl)-7,8-dihydropterin => 6-Hydroxymethyl-7,8-dihydropterin diphosphate. ATP + 6-(Hydroxymethyl)-7,8-dihydropterin <=> AMP + 6-Hydroxymethyl-7,8-dihydropterin diphosphate (R03503, EC 2.7.6.3). Catalysed by 2-amino-4-hydroxy-6-hydroxymethyldihydropteridine diphosphokinase: KR75_12500.
9) From the product of step 7: 6-(Hydroxymethyl)-7,8-dihydropterin => Dihydropteroate. 6-(Hydroxymethyl)-7,8-dihydropterin + 4-Aminobenzoate <=> Dihydropteroate + H2O (R03066, EC 2.5.1.15). Catalysed by dihydropteroate synthase: KR75_05475.
10) From the product of step 8: 6-Hydroxymethyl-7,8-dihydropterin diphosphate => Dihydropteroate. 6-Hydroxymethyl-7,8-dihydropterin diphosphate + 4-Aminobenzoate <=> Diphosphate + Dihydropteroate (R03067, EC 2.5.1.15). Catalysed by dihydropteroate synthase: KR75_05475.
11) Dihydropteroate => Dihydrofolate. ATP + Dihydropteroate + L-Glutamate <=> ADP + Orthophosphate + Dihydrofolate (R02237, EC 6.3.2.12, 6.3.2.17). Catalysed by dihydrofolate synthase / folylpolyglutamate synthase: KR75_01045.
12) Dihydrofolate <=> Tetrahydrofolate. Tetrahydrofolate + NAD+ <=> Dihydrofolate + NADH + H+ (R00936, EC 1.5.1.3). Catalysed by dihydrofolate reductase: folA (KR75_12005). Alternatively: Tetrahydrofolate + NADP+ <=> Dihydrofolate + NADPH + H+ (R00939, EC 1.5.1.3). Catalysed by dihydrofolate reductase: folA.

[Thiamine biosynthesis, prokaryotes, AIR (+ DXP/tyrosine) => TMP/TPP (module M00127, complete in this genome)]
1) Sulfur-carrier protein => Adenylyl-[sulfur-carrier protein]. Sulfur-carrier protein + ATP <=> Adenylyl-[sulfur-carrier protein] + Diphosphate (R07459, EC 2.7.7.73). Catalysed by sulfur carrier protein ThiS adenylyltransferase: KR75_09400.
2) Adenylyl-[sulfur-carrier protein] => Thiocarboxy-[sulfur-carrier protein]. [Enzyme]-S-sulfanylcysteine + Adenylyl-[sulfur-carrier protein] + Reduced acceptor <=> AMP + Thiocarboxy-[sulfur-carrier protein] + [Enzyme]-cysteine + Acceptor (R07461, EC 2.8.1.4). Catalysed by tRNA uracil 4-sulfurtransferase: KR75_13700.
3) New starting compound: L-Tyrosine => Iminoglycine. L-Tyrosine + S-Adenosyl-L-methionine + Reduced acceptor <=> Iminoglycine + 4-Cresol + 5'-Deoxyadenosine + L-Methionine + Acceptor (R10246, EC 4.1.99.19). Catalysed by 2-iminoacetate synthase: KR75_09385.
4) 1-Deoxy-D-xylulose 5-phosphate + Iminoglycine + Thiocarboxy-[sulfur-carrier protein] => 2-[(2R,5Z)-2-Carboxy-4-methylthiazol-5(2H)-ylidene]ethyl phosphate. 1-Deoxy-D-xylulose 5-phosphate + Iminoglycine + Thiocarboxy-[sulfur-carrier protein] <=> 2-[(2R,5Z)-2-Carboxy-4-methylthiazol-5(2H)-ylidene]ethyl phosphate + Sulfur-carrier protein + 2 H2O (R10247, EC 2.8.1.10). Catalysed by thiazole synthase: KR75_09390.
5) 2-[(2R,5Z)-2-Carboxy-4-methylthiazol-5(2H)-ylidene]ethyl phosphate => 2-(2-Carboxy-4-methylthiazol-5-yl)ethyl phosphate. Reaction R09977. No gene is listed for this step.
6) New starting compound: Aminoimidazole ribotide => 4-Amino-2-methyl-5-(phosphooxymethyl)pyrimidine. Aminoimidazole ribotide + S-Adenosyl-L-methionine <=> 4-Amino-2-methyl-5-(phosphooxymethyl)pyrimidine + 5'-Deoxyadenosine + L-Methionine + Formate + CO (R03472, EC 4.1.99.17). Catalysed by phosphomethylpyrimidine synthase: KR75_09410.
7) 4-Amino-2-methyl-5-(phosphooxymethyl)pyrimidine => 4-Amino-5-hydroxymethyl-2-methylpyrimidine diphosphate. ATP + 4-Amino-2-methyl-5-(phosphooxymethyl)pyrimidine <=> ADP + 4-Amino-5-hydroxymethyl-2-methylpyrimidine diphosphate (R04509, EC 2.7.4.7). Catalysed by hydroxymethylpyrimidine/phosphomethylpyrimidine kinase: KR75_00195.
8) 4-Amino-5-hydroxymethyl-2-methylpyrimidine diphosphate + 2-(2-Carboxy-4-methylthiazol-5-yl)ethyl phosphate => Thiamin monophosphate. 4-Amino-5-hydroxymethyl-2-methylpyrimidine diphosphate + 2-(2-Carboxy-4-methylthiazol-5-yl)ethyl phosphate <=> Thiamin monophosphate + Diphosphate + CO2 (R10712, EC 2.5.1.3). Catalysed by thiamine-phosphate pyrophosphorylase: KR75_09405.
9) Thiamin monophosphate => Thiamin diphosphate. ATP + Thiamin monophosphate <=> ADP + Thiamin diphosphate (R00617, EC 2.7.4.16). Catalysed by thiamine-monophosphate kinase: KR75_13670.

[Siroheme biosynthesis, glutamyl-tRNA => siroheme (module M00846, complete in this genome)]
1) L-Glutamyl-tRNA(Glu) => (S)-4-Amino-5-oxopentanoate. Reaction R04109 (KR75_24535), as in step 2 of module M00121.
2) (S)-4-Amino-5-oxopentanoate => 5-Aminolevulinate. Reaction R02272 (KR75_12640), as in step 3 of module M00121.
3) 5-Aminolevulinate => Porphobilinogen. Reaction R00036 (KR75_13400), as in step 4 of module M00121.
4) Porphobilinogen => Hydroxymethylbilane. Reaction R00084 (KR75_09055), as in step 5 of module M00121.
5) Hydroxymethylbilane => Uroporphyrinogen III. Reaction R03165 (KR75_09050), as in step 6 of module M00121.
6) Uroporphyrinogen III => Precorrin 2. 2 S-Adenosyl-L-methionine + Uroporphyrinogen III <=> 2 S-Adenosyl-L-homocysteine + Precorrin 2 (R03194, EC 2.1.1.107). Catalysed by uroporphyrin-III C-methyltransferase / precorrin-2 dehydrogenase / sirohydrochlorin ferrochelatase: KR75_03205, KR75_06320; uroporphyrin-III C-methyltransferase: KR75_09045.
7) Precorrin 2 => Sirohydrochlorin. Precorrin 2 + NAD+ <=> Sirohydrochlorin + NADH + H+ (R03947, EC 1.3.1.76). Catalysed by uroporphyrin-III C-methyltransferase / precorrin-2 dehydrogenase / sirohydrochlorin ferrochelatase: KR75_03205, KR75_06320.
8) Sirohydrochlorin => Siroheme. Siroheme + 2 H+ <=> Fe2+ + Sirohydrochlorin (R02864, EC 4.99.1.4). Catalysed by uroporphyrin-III C-methyltransferase / precorrin-2 dehydrogenase / sirohydrochlorin ferrochelatase: KR75_03205, KR75_06320.

[Ubiquinone biosynthesis, O2-independent, prokaryotes, chorismate (+ polyprenyl-PP) => ubiquinol (module M00989, complete in this genome)]
1) Chorismate <=> 4-Hydroxybenzoate. Reaction R01302 (KR75_09655), as in step 1 of module M00117.
2) 4-Hydroxybenzoate + all-trans-Polyprenyl diphosphate => 4-Hydroxy-3-polyprenylbenzoate. Reaction R05000 (KR75_09660), as in step 2 of module M00117.
3) 4-Hydroxy-3-polyprenylbenzoate => 2-Polyprenylphenol. Reaction R04985 (KR75_09220, KR75_01025, KR75_03120), as in step 3 of module M00117.
4) 2-Polyprenylphenol => 2-Polyprenyl-6-hydroxyphenol. 2-Polyprenylphenol + Prephenate + Acceptor <=> 2-Polyprenyl-6-hydroxyphenol + Phenylpyruvate + CO2 + Reduced acceptor (R13439, EC 1.97.1.15). Catalysed by 2-(all-trans-polyprenyl)phenol 6-hydroxylase (prephenate) UbiU: KR75_05360; 2-(all-trans-polyprenyl)phenol 6-hydroxylase (prephenate) UbiV: KR75_05365.
5) 2-Polyprenyl-6-hydroxyphenol => 2-Polyprenyl-6-methoxyphenol. Reaction R08769 (KR75_00725), as in step 5 of module M00117.
6) 2-Polyprenyl-6-methoxyphenol => 2-Methoxy-6-all-trans-polyprenyl-1,4-benzoquinol. 2-Polyprenyl-6-methoxyphenol + Prephenate + Acceptor <=> 2-Methoxy-6-all-trans-polyprenyl-1,4-benzoquinol + Phenylpyruvate + CO2 + Reduced acceptor (R13440, EC 1.97.1.15). Catalysed by 2-(all-trans-polyprenyl)phenol 6-hydroxylase (prephenate) UbiU: KR75_05360; 2-(all-trans-polyprenyl)phenol 6-hydroxylase (prephenate) UbiV: KR75_05365.
7) 2-Methoxy-6-all-trans-polyprenyl-1,4-benzoquinol => 5-Methoxy-2-methyl-3-(all-trans-polyprenyl)benzene-1,4-diol. Reaction R09737 (KR75_09180), as in step 7 of module M00117.
8) 5-Methoxy-2-methyl-3-(all-trans-polyprenyl)benzene-1,4-diol => 3-Demethylubiquinol. 5-Methoxy-2-methyl-3-(all-trans-polyprenyl)benzene-1,4-diol + Prephenate + Acceptor <=> 3-Demethylubiquinol + Phenylpyruvate + CO2 + Reduced acceptor (R13441, EC 1.97.1.15). Catalysed by 2-(all-trans-polyprenyl)phenol 6-hydroxylase (prephenate) UbiU: KR75_05360; 2-(all-trans-polyprenyl)phenol 6-hydroxylase (prephenate) UbiV: KR75_05365.
9) 3-Demethylubiquinol => Ubiquinol. Reaction R12657 (KR75_00725), as in step 9 of module M00117.

[Pyridoxal phosphate biosynthesis, erythrose-4P => pyridoxal-P (module M00124, complete in this genome)]
1) D-Erythrose 4-phosphate <=> 4-Phospho-D-erythronate. D-Erythrose 4-phosphate + NAD+ + H2O <=> 4-Phospho-D-erythronate + NADH + H+ (R01825, EC 1.2.1.72). Catalysed by D-erythrose 4-phosphate dehydrogenase: KR75_04395.
2) 4-Phospho-D-erythronate <=> 2-Oxo-3-hydroxy-4-phosphobutanoate. 4-Phospho-D-erythronate + NAD+ <=> 2-Oxo-3-hydroxy-4-phosphobutanoate + NADH + H+ (R04210, EC 1.1.1.290). Catalysed by erythronate-4-phosphate dehydrogenase: KR75_01070.
3) 2-Oxo-3-hydroxy-4-phosphobutanoate <=> O-Phospho-4-hydroxy-L-threonine. O-Phospho-4-hydroxy-L-threonine + 2-Oxoglutarate <=> 2-Oxo-3-hydroxy-4-phosphobutanoate + L-Glutamate (R05085, EC 2.6.1.52). Catalysed by phosphoserine aminotransferase: KR75_16830.
